Tyrosine metabolism in Streptococcus mutans 24
Subsystem of AGORA2 Streptococcus mutans 24, a genome-scale metabolic model of Streptococcus mutans 24, version 2.01. It holds 5 reactions and 15 genes.

- 3,4-Dihydroxymandelaldehyde + H+ + NADH ⇌ 3,4-Dihydroxyphenylethyleneglycol + NAD+ in the cytosol. 3, 4-Dihydroxyphenylethyleneglycol:NAD+ Oxidoreductase (EC 1.1.1.1), encoded by SMU99_RS02845 or SMU99_RS04645. Rhea 31150; KEGG R04880; MetaNetX MNXR94833.
- NAD+ + Prephenate → 3-(4-hydroxyphenyl)pyruvate + CO2 + NADH in the cytosol. prephenate dehydrogenase (EC 1.3.1.12), encoded by 857107.3.254_15.peg. MetaNetX MNXR4402.
- 2-Oxoglutarate + L-tyrosine ⇌ 3-(4-hydroxyphenyl)pyruvate + L-glutamate in the cytosol. Tyrosine Transaminase (EC 2.6.1.1, 2.6.1.5, 2.6.1.57, 2.6.1.9), encoded by 857107.3.1136_20.peg or 857107.3.1382_21.peg or 857107.3.1458_18.peg or 857107.3.224_21.peg or 857107.3.483_21.peg. KEGG R00734; MetaNetX MNXR105000.
- NADP+ + Prephenate → 3-(4-hydroxyphenyl)pyruvate + CO2 + NADPH in the cytosol. PrephenateNADP+ oxidoreductase(decarboxylating) (EC 1.3.1.13), encoded by SMU99_RS08400 or WP_002300304.1. MetaNetX MNXR4403.
- ATP + H+ + Protein tyrosine ⇌ Protein Tyrosine Phosphate + ADP in the cytosol. ATP:[protein]-L-tyrosine O-phosphotransferase (receptor-type), encoded by WP_002309175.1 or WP_002263236.1 or WP_002308049.1 or SMU99_RS06915 or WP_002308983.1.